One subsystem of AGORA2 Streptococcus pneumoniae GA17719, a genome-scale metabolic model of Streptococcus pneumoniae GA17719, version 2.01: 18 reactions and 18 genes.

reaction | equation | compartment | EC | gene rule | PMID
2-dehydro-3-deoxy-D-gluconate-6-phosphate | 2-Dehydro-3-deoxy-D-gluconate 6-phosphate ⇌ Glyceraldehyde 3-phosphate + Pyruvate | cytosol | 4.1.2.14 | 760792.3.342_1.peg | -
2-Deoxy-D-ribose-5-phosphate acetaldehyde-lyase | 2-deoxy-D-ribose 5-phosphate(2-) ⇌ Acetaldehyde + Glyceraldehyde 3-phosphate | cytosol | 4.1.2.4 | CN85_RS06860 | -
Transketolase | alpha-D-Ribose 5-phosphate + D-xylulose 5-phosphate(2-) ⇌ Glyceraldehyde 3-phosphate + Sedoheptulose 7-phosphate | cytosol | 2.2.1.1 | 760792.3.1990_42.peg or 760792.3.2088_43.peg or 760792.3.2089_44.peg or 760792.3.945_42.peg | -
Transketolase | D-Erythrose 4-phosphate + D-xylulose 5-phosphate(2-) ⇌ D-Fructose 6-phosphate + Glyceraldehyde 3-phosphate | cytosol | 2.2.1.1 | 760792.3.1990_42.peg or 760792.3.2088_43.peg or 760792.3.2089_44.peg or 760792.3.945_42.peg | -
ATPSedoheptulose 7-phosphate 1-phosphotransferase | ATP + Sedoheptulose 7-phosphate → ADP + H+ + Sedoheptulose 1,7-bisphosphate | cytosol | 2.7.1.11 | CN85_RS06585 | -
Sedoheptulose 1,7-bisphosphate D-glyceraldehyde-3-phosphate-lyase | Sedoheptulose 1,7-bisphosphate ⇌ Dihydroxyacetone phosphate + D-Erythrose 4-phosphate | cytosol | 4.1.2.13 | CN85_RS05365 | -
beta-D-Glucose-6-phosphateNADP+ 1-oxoreductase | beta-D-glucose 6-phosphate + NADP+ ⇌ 6-phospho-D-glucono-1,5-lactone + H+ + NADPH | cytosol | 1.1.1.49 | 760792.3.1626_46.peg | -
6-Phosphogluconolactonase | 6-phospho-D-glucono-1,5-lactone + H2O → 6-Phospho-D-gluconate + H+ | cytosol | 3.1.1.31 | 760792.3.834_32.peg | -
Phosphogluconate Dehydrogenase | 6-Phospho-D-gluconate + NADP+ → CO2 + NADPH + D-ribulose 5-phosphate(2-) | cytosol | 1.1.1.351, 1.1.1.44 | 760792.3.1380_18.peg | -
Ribulose 5-Phosphate 3-Epimerase | D-ribulose 5-phosphate(2-) ⇌ D-xylulose 5-phosphate(2-) | cytosol | 5.1.3.1 | CN85_RS12655 or CN85_RS07785 | -
Ribose-5-Phosphate Isomerase | alpha-D-Ribose 5-phosphate ⇌ D-ribulose 5-phosphate(2-) | cytosol | 5.3.1.6 | CN85_RS06930 | -
glucose 6-phosphate dehydrogenase | D-Glucose 6-phosphate + NADP+ → 6-phospho-D-glucono-1,5-lactone + H+ + NADPH | cytosol | - | 760792.3.1626_46.peg | -
Phosphopentomutase | alpha-D-Ribose 1-phosphate ⇌ alpha-D-Ribose 5-phosphate | cytosol | 5.4.2.-, 5.4.2.2, 5.4.2.7 | CN85_RS06925 | -
Phosphoribosylpyrophosphate Synthetase | ATP + alpha-D-Ribose 5-phosphate ⇌ AMP + H+ + 5-Phospho-alpha-D-ribose 1-diphosphate | cytosol | 2.7.6.1 | CN85_RS10445 or CN85_RS03435 | -
L-ribulokinase (L-ribulose) | ATP + L-Ribulose → ADP + H+ + L-Ribulose 5-phosphate | cytosol | 2.7.1.16 | - | -
Xylitol Dehydrogenase (D-Xyulose-Forming) | NAD+ + xylitol ⇌ H+ + NADH + D-xylulose | cytosol | 1.1.1.9 | CN85_RS11150 | -
Xylulokinase | ATP + D-xylulose → ADP + H+ + D-xylulose 5-phosphate(2-) | cytosol | 2.7.1.17 | - | -
2-Deoxy-D-Ribose 1-Phosphate 1, 5-Phosphomutase Ec:5.4.2.7 | 2-Deoxy-D-ribose 1-phosphate ⇌ 2-deoxy-D-ribose 5-phosphate(2-) | cytosol | 5.4.2.7 | CN85_RS06925 | -

Genes: CN85_RS06860, 760792.3.342_1.peg, CN85_RS05365, 760792.3.1626_46.peg, 760792.3.1380_18.peg, CN85_RS06585, 760792.3.834_32.peg, CN85_RS06925, CN85_RS10445, CN85_RS03435, CN85_RS12655, CN85_RS07785, CN85_RS06930, 760792.3.1990_42.peg, 760792.3.2088_43.peg, 760792.3.2089_44.peg, 760792.3.945_42.peg, CN85_RS11150

Subsystem: Pentose phosphate pathway